Cardiolipin Biosynthesis CL(i-14:0/15:0/i-15:0/23:0) (SMP0233159)

Organism: Homo sapiens
Category: Metabolite Pathway / Metabolic

Description:
Cardiolipin (CL) is an important component of the inner mitochondrial membrane where it constitutes about 20% of the total lipid composition. It is essential for the optimal function of numerous enzymes that are involved in mitochondrial energy metabolism (Wikipedia). Cardiolipin biosynthesis occurs mainly in the mitochondria, but there also exists an alternative synthesis route for CDP-diacylglycerol that takes place in the endoplasmic reticulum. This second route may supplement this pathway. All membrane-localized enzymes are coloured dark green in the image. First, dihydroxyacetone phosphate (or glycerone phosphate) from glycolysis is used by the cytosolic enzyme glycerol-3-phosphate dehydrogenase [NAD(+)] to synthesize sn-glycerol 3-phosphate. Second, the mitochondrial outer membrane enzyme glycerol-3-phosphate acyltransferase esterifies an acyl-group to the sn-1 position of sn-glycerol 3-phosphate to form 1-acyl-sn-glycerol 3-phosphate (lysophosphatidic acid or LPA). Third, the enzyme 1-acyl-sn-glycerol-3-phosphate acyltransferase converts LPA into phosphatidic acid (PA or 1,2-diacyl-sn-glycerol 3-phosphate) by esterifying an acyl-group to the sn-2 position of the glycerol backbone. PA is then transferred to the inner mitochondrial membrane to continue cardiolipin synthesis. Fourth, magnesium-dependent phosphatidate cytidylyltransferase catalyzes the conversion of PA into CDP-diacylglycerol. Fifth, CDP-diacylglycerol--glycerol-3-phosphate 3-phosphatidyltransferase synthesizes phosphatidylglycerophosphate (PGP). Sixth, phosphatidylglycerophosphatase and protein-tyrosine phosphatase dephosphorylates PGP to form phosphatidylglycerol (PG). Last, cardiolipin synthase catalyzes the synthesis of cardiolipin by transferring a phosphatidyl group from a second CDP-diacylglycerol to PG. It requires a divalent metal cation cofactor.

Reactions among these elements:
1. Dihydroxyacetone phosphate + NADH => Glycerol 3-phosphate + NAD; catalyst: Glycerol-3-phosphate dehydrogenase [NAD(+)], cytoplasmic (GPD1)
2. Isotetradecanoyl-CoA + Glycerol 3-phosphate => Coenzyme A + LysoPA(i-14:0/0:0); catalyst: Glycerol-3-phosphate acyltransferase (GPAM)

Proteins:
Glycerol-3-phosphate dehydrogenase [NAD(+)], cytoplasmic (GPD1, P21695); 1-Acyl-sn-glycerol-3-phosphate acyltransferase epsilon (AGPAT5, Q9NUQ2); Phosphatidate cytidylyltransferase 2 (CDS2, O95674); CDP-diacylglycerol--glycerol-3-phosphate 3-phosphatidyltransferase, mitochondrial (PGS1, Q32NB8); Phosphatidylglycerophosphatase and protein-tyrosine phosphatase 1 (PTPMT1, Q8WUK0); Cardiolipin synthase (CRLS1, Q9UJA2); Glycerol-3-phosphate acyltransferase

Genes in the diagram:
GPAM

Metabolites:
Coenzyme A; Cytidine monophosphate; Cytidine triphosphate; Dihydroxyacetone phosphate; Glycerol 3-phosphate; Hydrogen Ion; Isotetradecanoyl-CoA; LysoPA(i-14:0/0:0); NAD; NADH; Pentadecanoyl-CoA; PG(16:0/16:0); Phosphate; Pyrophosphate; Water

References:
PMID 16678169, PMID 21173190, PMID 22409430, PMID 16460752, PMID 24549054, PMID 7772607, PMID 14702039, PMID 17974005